One subsystem of Gut microbiome atlas model msp_0225, a genome-scale metabolic model of Alistipes obesi (metagenomic species pangenome msp_0225): 8 reactions.
The model file names no subsystems; reactions are grouped by the subsystem or pathway that their identifiers have in BiGG, VMH, KEGG or MetaCyc, so a group may be only a fragment of its pathway.

- L-methylmalonyl-CoA <-> Succinyl-CoA in the cytosol. (R)-2-Methyl-3-oxopropanoyl-CoA CoA-carbonylmutase (EC 5.4.99.2), no gene assigned.
- 2-Oxoglutarate + L-Leucine <-> L-Glutamate + 4MOP in the cytosol. L-Leucine:2-oxoglutarate aminotransferase (EC 2.6.1.42, 2.6.1.6, 2.6.1.67), no gene assigned.
- 2-Oxoglutarate + L-Valine <-> L-Glutamate + 3-Methyl-2-oxobutanoate in the cytosol. L-Valine:2-oxoglutarate aminotransferase (EC 2.6.1.42, 2.6.1.6), no gene assigned.
- 2-Oxoglutarate + L-Isoleucine <-> L-Glutamate + 3MOP in the cytosol. L-Isoleucine:2-oxoglutarate aminotransferase (EC 2.6.1.42), no gene assigned.
- ATP + Propionyl-CoA + H2CO3 -> ADP + Phosphate + H+ + D-methylmalonyl-CoA in the cytosol. Propanoyl-CoA:carbon-dioxide ligase (ADP-forming) (EC 6.4.1.3), no gene assigned.
- L-methylmalonyl-CoA <-> D-methylmalonyl-CoA in the cytosol. (R)-2-Methyl-3-oxopropanoyl-CoA 2-epimerase (EC 5.1.99.1), no gene assigned.
- H2O + NAD + 3-Oxo-2-methylpropanoate -> NADH + 2 H+ + Methylmalonate in the cytosol. (S)-Methylmalonate semialdehyde:NAD+ oxidoreductase (EC 1.2.1.3), no gene assigned.
- FADH2 + Dimethylacryloyl-CoA -> FAD + Isovaleryl-CoA in the cytosol. 3-Methylbutanoyl-CoA:(acceptor) 2,3-oxidoreductase (EC 1.3.99.3, 1.3.99.10), no gene assigned.

Subsystem: Valine, leucine and isoleucine degradation